Polyprenyl Metabolism in an organism or community that the file does not name
Subsystem of 978_or_mb1_mdr_rdr_dp_mb2_lib_bz_fix (JorgeAEP/JorgeEspejel_MasterThesis), a genome-scale metabolic model of an organism or community that the file does not name. It holds 3 reactions and 2 genes.
The model file names no subsystems; reactions are grouped by the subsystem or pathway that their identifiers have in BiGG, VMH, KEGG or MetaCyc, so a group may be only a fragment of its pathway.

1. HMEDS
   2-C-methyl-D-erythritol 2,4-cyclodiphosphate + 2 Reduced ferredoxin -> H2O + 2 Oxidized ferredoxin + Hmbpp c  (cytosol)
   Genes: JMOCGI_04458

2. HMEDR
   2 H+ + NADH + Hmbpp c -> H2O + Isopentenyl diphosphate + NAD+  (cytosol)
   Genes: JMOCGI_03961

3. 2C-methyl-D-erythritol 2,4 cyclodiphosphate dehydratase
   2-C-methyl-D-erythritol 2,4-cyclodiphosphate + H+ -> 1-hydroxy-2-methyl-2-(E)-butenyl 4-diphosphate + H2O  (cytosol)

Genes: JMOCGI_03961, JMOCGI_04458